One subsystem of model_Cauris2020 (icakin/Candidas), a genome-scale metabolic model of an organism or community that the file does not name: 25 reactions and 24 genes.

- C15498_ROOH + C02090_Trypanothione ⇌ C01335_ROH + C00001 + C03170_Trypanothione disulfide in the peroxisome. Trypanothione + ROOH <=> Trypanothione disulfide + H2O + ROH (EC 1.11.1.15), encoded by CJI97_000647 or CJI97_004020 or CJI97_003511 or CJI97_003516 or CJI97_001638 or CJI97_001500 or CJI97_002475 or CJI97_004934.
- C15498_ROOH + C16663_Tryparedoxin + 2 C00080_H+ ⇌ C01335_ROH + C16664_Tryparedoxin disulfide + C00001 in the peroxisome. Tryparedoxin + ROOH <=> Tryparedoxin disulfide + H2O + ROH (EC 1.11.1.15), encoded by CJI97_001500 or CJI97_004020 or CJI97_003516 or CJI97_000647 or CJI97_003511 or CJI97_004934 or CJI97_001638 or CJI97_002475.
- C01672_Cadaverine + C01137_S-Adenosylmethioninamine ⇌ C00080_H+ + C16565_Aminopropylcadaverine + C00170_5'-Methylthioadenosine in the cytoplasmic. S-Adenosylmethioninamine + Cadaverine <=> 5'-Methylthioadenosine + Aminopropylcadaverine (EC 2.5.1.16), encoded by CJI97_004057 or CJI97_005000.
- C00005_NADPH + C00080_H+ + C00127_Glutathione disulfide → 2 C00051_Glutathione + C00006_NADP+ in the cytoplasmic. NADPH + H+ + Glutathione disulfide => NADP+ + 2 Glutathione (EC 1.8.1.7), encoded by CJI97_003892.
- C00006_NADP+ + C00345_6-Phospho-D-gluconate → C00005_NADPH + C00080_H+ + C00199_D-Ribulose 5-phosphate + C00011 in the cytoplasmic. 6-Phospho-D-gluconate + NADP+ => D-Ribulose 5-phosphate + CO2 + NADPH + H+ (EC 1.1.1.44, 1.1.1.351), encoded by CJI97_001894.
- C00006_NADP+ + C00311_Isocitrate ⇌ C00005_NADPH + C00026_2-Oxoglutarate + C00080_H+ + C00011 in the cytoplasmic. Isocitrate + NADP+ <=> 2-Oxoglutarate + CO2 + NADPH + H+ (EC 1.1.1.42), encoded by CJI97_003252 or CJI97_000999.
- C16663_Tryparedoxin + C15498_ROOH + 2 C00080_H+ ⇌ C01335_ROH + C00001 + C16664_Tryparedoxin disulfide in the cytoplasmic. Tryparedoxin + ROOH <=> Tryparedoxin disulfide + H2O + ROH (EC 1.11.1.15), encoded by CJI97_002475 or CJI97_001638 or CJI97_001500 or CJI97_003511 or CJI97_004934 or CJI97_000647 or CJI97_003516 or CJI97_004020.
- C00051_Glutathione + C00001 ⇌ C01419_Cys-Gly + C00025_L-Glutamate in the cytoplasmic. Glutathione + H2O <=> Cys-Gly + L-Glutamate (EC 3.4.19.13), encoded by CJI97_003307 or CJI97_004530.
- C00097_L-Cysteine + C00002_ATP + C00025_L-Glutamate → C00008_ADP + C00009_Orthophosphate + C00669_gamma-L-Glutamyl-L-cysteine in the cytoplasmic. ATP + L-Glutamate + L-Cysteine => ADP + Orthophosphate + gamma-L-Glutamyl-L-cysteine (EC 6.3.2.2), encoded by CJI97_001705.
- C00037_Glycine + C00002_ATP + C00669_gamma-L-Glutamyl-L-cysteine → C00008_ADP + C00051_Glutathione + C00009_Orthophosphate in the cytoplasmic. ATP + gamma-L-Glutamyl-L-cysteine + Glycine => ADP + Orthophosphate + Glutathione (EC 6.3.2.3), encoded by CJI97_005081.
- C00027_Hydrogen peroxide + 2 C00051_Glutathione → C00127_Glutathione disulfide + 2 C00001 in the cytoplasmic. Hydrogen peroxide + 2 Glutathione => Glutathione disulfide + 2 H2O (EC 1.11.1.9), encoded by CJI97_001436.
- C00002_ATP + C01879_5-Oxoproline + 2 C00001 → C00008_ADP + C00009_Orthophosphate + C00025_L-Glutamate in the cytoplasmic. ATP + 5-Oxoproline + 2 H2O => ADP + Orthophosphate + L-Glutamate (EC 3.5.2.9), encoded by CJI97_005050.
- C02320_R-S-Glutathione + C00001 ⇌ C05729_R-S-Cysteinylglycine + C00025_L-Glutamate in the cytoplasmic. R-S-Glutathione + H2O <=> R-S-Cysteinylglycine + L-Glutamate (EC 2.3.2.2), encoded by CJI97_004530 or CJI97_003307.
- C02090_Trypanothione + C15498_ROOH ⇌ C01335_ROH + C03170_Trypanothione disulfide + C00001 in the cytoplasmic. Trypanothione + ROOH <=> Trypanothione disulfide + H2O + ROH (EC 1.11.1.15), encoded by CJI97_003516 or CJI97_003511 or CJI97_002475 or CJI97_001500 or CJI97_001638 or CJI97_000647 or CJI97_004934 or CJI97_004020.
- C02090_Trypanothione + C05422_Dehydroascorbate ⇌ C03170_Trypanothione disulfide + C00072_Ascorbate in the cytoplasmic. Trypanothione + Dehydroascorbate <=> Trypanothione disulfide + Ascorbate, no gene assigned.
- C05422_Dehydroascorbate + 2 C00051_Glutathione ⇌ C00072_Ascorbate + C00127_Glutathione disulfide in the cytoplasmic. Dehydroascorbate + 2 Glutathione <=> Glutathione disulfide + Ascorbate (EC 1.8.5.1), encoded by CJI97_003274 or CJI97_001503.
- C02090_Trypanothione + C16664_Tryparedoxin disulfide ⇌ C16663_Tryparedoxin + C03170_Trypanothione disulfide + 2 C00080_H+ in the cytoplasmic. Trypanothione + Tryparedoxin disulfide <=> Trypanothione disulfide + Tryparedoxin, no gene assigned.
- C00051_Glutathione + C01322_RX ⇌ C02320_R-S-Glutathione + C00462_Halide in the cytoplasmic. RX + Glutathione <=> Halide + R-S-Glutathione (EC 3.1.6.1, 3.1.6.8), no gene assigned.
- C00051_Glutathione ⇌ C01419_Cys-Gly + C01879_5-Oxoproline in the cytoplasmic. Glutathione <=> Cys-Gly + 5-Oxoproline (EC 4.3.2.7), encoded by CJI97_003592.
- C01172_beta-D-Glucose 6-phosphate + C00006_NADP+ → C00005_NADPH + C01236_D-Glucono-1,5-lactone 6-phosphate + C00080_H+ in the cytoplasmic. NADP+ + beta-D-Glucose 6-phosphate => NADPH + H+ + D-Glucono-1,5-lactone 6-phosphate (EC 1.1.1.363), no gene assigned.
- C00001 + C00051_Glutathione ⇌ C01419_Cys-Gly + C00025_L-Glutamate in the mitochondria. Glutathione + H2O <=> Cys-Gly + L-Glutamate (EC 3.4.19.13), encoded by CJI97_003307 or CJI97_004530.
- C00051_Glutathione ⇌ C01419_Cys-Gly + C01879_5-Oxoproline in the mitochondria. Glutathione <=> Cys-Gly + 5-Oxoproline (EC 4.3.2.7), encoded by CJI97_003592.
- C00077_L-Ornithine → C00134_Putrescine + C00011 in the cytoplasmic. L-Ornithine => Putrescine + CO2 (EC 4.1.1.17), encoded by CJI97_005033.
- C01137_S-Adenosylmethioninamine + C00134_Putrescine → C00315_Spermidine + C00080_H+ + C00170_5'-Methylthioadenosine in the cytoplasmic. S-Adenosylmethioninamine + Putrescine => 5'-Methylthioadenosine + Spermidine (EC 2.5.1.16), encoded by CJI97_005000 or CJI97_004057.
- C00311_Isocitrate + C00006_NADP+ ⇌ C00005_NADPH + C00011 + C00080_H+ + C00026_2-Oxoglutarate in the mitochondria. Isocitrate + NADP+ <=> 2-Oxoglutarate + CO2 + NADPH + H+ (EC 1.1.1.42), encoded by CJI97_003252 or CJI97_000999.

Subsystem: Glutathione metabolism